Pseudomonas_SEED_model (Devlin-Moyer/macaw): One carbon pool by folate
Organism: Pseudomonas putida KT2440
11 reactions and 10 genes.
The model file names no subsystems; reactions are grouped by the subsystem or pathway that their identifiers have in BiGG, VMH, KEGG or MetaCyc, so a group may be only a fragment of its pathway.

1. 5-methyltetrahydrofolate:NADP+ oxidoreductase (rxn00910_c0), EC 1.5.1.20
   NADP + 5-Methyltetrahydrofolate <=> NADPH + H+ + 5-10-Methylenetetrahydrofolate  (cytosol_0)
   Genes: PP_4977 or PP_4638

2. 5,10-methylenetetrahydrofolate:NADP+ oxidoreductase (rxn00907_c0), EC 1.5.1.5
   NADP + 5-10-Methylenetetrahydrofolate <=> NADPH + 5-10-Methenyltetrahydrofolate  (cytosol_0)
   Genes: (PP_1945 or PP_2265) and (PP_1945 or PP_2265)

3. 5,10-Methenyltetrahydrofolate 5-hydrolase(decyclizing) (rxn01211_c0), EC 3.5.4.9
   H2O + 5-10-Methenyltetrahydrofolate <=> H+ + 10-Formyltetrahydrofolate  (cytosol_0)
   Genes: (PP_1945 or PP_2265) and (PP_1945 or PP_2265)

4. rxn03005 (rxn03005_c0), EC 2.1.2.2
   2 H+ + Tetrahydrofolate + N-Formyl-GAR <=> H2O + 5-10-Methenyltetrahydrofolate + GAR  (cytosol_0)
   Genes: PP_1664

5. 5,10-methylenetetrahydrofolate:NAD+ oxidoreductase (rxn00906_c0), EC 1.5.1.15
   NAD + 5-10-Methylenetetrahydrofolate <=> NADH + 5-10-Methenyltetrahydrofolate  (cytosol_0)
   Genes: PP_4452

6. S Aminomethyldihydrolipoylprotein 6S tetrahydrofolate aminomethyltransferase ammonia forming (rxn01652_c0), EC 2.1.2.10
   H2O + 5-10-Methenyltetrahydrofolate <=> H+ + 5-Formyltetrahydrofolate  (cytosol_0)
   Genes: PP_1664

7. 5-Formyltetrahydrofolate:L-glutamate N-formiminotransferase (rxn02283_c0), EC 2.1.2.5
   L-Glutamate + 5-Formyltetrahydrofolate <=> H+ + Tetrahydrofolate + N-Formyl-L-glutamate  (cytosol_0)
   Genes: PP_0067

8. 5,6,7,8-Tetrahydrofolate:NADP+ oxidoreductase (rxn00686_c0), EC 1.5.1.3
   NADP + Tetrahydrofolate <=> NADPH + H+ + Dihydrofolate  (cytosol_0)
   Genes: PP_4632 or PP_5132

9. Dihydrofolate:NADP+ oxidoreductase (rxn01602_c0), EC 1.5.1.3
   NADP + Dihydrofolate <=> NADPH + H+ + Folate  (cytosol_0)
   Genes: PP_4632 or PP_5132

10. 5-Formyltetrahydrofolate cyclo-ligase (ADP-forming) (rxn01653_c0), EC 6.3.3.2
   ATP + 5-Formyltetrahydrofolate => ADP + Phosphate + 5-10-Methenyltetrahydrofolate  (cytosol_0)
   Genes: PP_5203

11. 5-methyltetrahydrofolate:NAD+ oxidoreductase (rxn04954_c0), EC 1.5.1.20
   NAD + 5-Methyltetrahydrofolate <=> NADH + H+ + 5-10-Methylenetetrahydrofolate  (cytosol_0)
   Genes: PP_4977 or PP_4638